Transport in Homo sapiens (part 41 of 100)
Subsystem of EC_HMR (SysBioChalmers/EnzymeConstrained_humanModels), a genome-scale metabolic model of Homo sapiens. It holds 22879 reactions.
The model file names no subsystems; reactions are grouped by the subsystem or pathway that their identifiers have in BiGG, VMH, KEGG or MetaCyc, so a group may be only a fragment of its pathway.

- 6.82501e-06 prot_P49748 [peroxisome] + pmet_HMR_3432 [mitochondria] → 11 acetyl-CoA [mitochondria] + 7 FADH2 [mitochondria] + 10 H+ [mitochondria] + 10 NADH [mitochondria]. (No3), no gene assigned.
- 6.62933e-06 prot_P40939 [peroxisome] + pmet_HMR_3432 [mitochondria] → 11 acetyl-CoA [mitochondria] + 7 FADH2 [mitochondria] + 10 H+ [mitochondria] + 10 NADH [mitochondria]. (No4), no gene assigned.
- 0.000123457 prot_P28330 [peroxisome] + pmet_HMR_3432 [mitochondria] → 11 acetyl-CoA [mitochondria] + 7 FADH2 [mitochondria] + 10 H+ [mitochondria] + 10 NADH [mitochondria]. (No5), no gene assigned.
- 1.44676e-05 prot_P11310 [peroxisome] + pmet_HMR_3432 [mitochondria] → 11 acetyl-CoA [mitochondria] + 7 FADH2 [mitochondria] + 10 H+ [mitochondria] + 10 NADH [mitochondria]. (No6), no gene assigned.
- 4.90167e-08 prot_P30084 [peroxisome] + pmet_HMR_3432 [mitochondria] → 11 acetyl-CoA [mitochondria] + 7 FADH2 [mitochondria] + 10 H+ [mitochondria] + 10 NADH [mitochondria]. (No7), no gene assigned.
- 1.87688e-05 prot_P55084 [peroxisome] + pmet_HMR_3432 [mitochondria] → 11 acetyl-CoA [mitochondria] + 7 FADH2 [mitochondria] + 10 H+ [mitochondria] + 10 NADH [mitochondria]. (No8), no gene assigned.
- 1.52877e-07 prot_Q16836 [peroxisome] + pmet_HMR_3432 [mitochondria] → 11 acetyl-CoA [mitochondria] + 7 FADH2 [mitochondria] + 10 H+ [mitochondria] + 10 NADH [mitochondria]. (No9), no gene assigned.
- 1.87688e-05 prot_P42765 [peroxisome] + pmet_HMR_3432 [mitochondria] → 11 acetyl-CoA [mitochondria] + 7 FADH2 [mitochondria] + 10 H+ [mitochondria] + 10 NADH [mitochondria]. (No10), no gene assigned.
- 2.86369e-08 prot_Q9H845 [peroxisome] + pmet_HMR_3432 [mitochondria] → 11 acetyl-CoA [mitochondria] + 7 FADH2 [mitochondria] + 10 H+ [mitochondria] + 10 NADH [mitochondria]. (No11), no gene assigned.
- 1.87688e-05 prot_P09110 [peroxisome] + pmet_HMR_3433 [mitochondria] → 11 acetyl-CoA [mitochondria] + 6 FADH2 [mitochondria] + 10 H+ [mitochondria] + 10 NADH [mitochondria]. (No1), no gene assigned.
- 1.34745e-05 prot_Q99714 [peroxisome] + pmet_HMR_3433 [mitochondria] → 11 acetyl-CoA [mitochondria] + 6 FADH2 [mitochondria] + 10 H+ [mitochondria] + 10 NADH [mitochondria]. (No2), no gene assigned.
- 6.82501e-06 prot_P49748 [peroxisome] + pmet_HMR_3433 [mitochondria] → 11 acetyl-CoA [mitochondria] + 6 FADH2 [mitochondria] + 10 H+ [mitochondria] + 10 NADH [mitochondria]. (No3), no gene assigned.
- 6.62933e-06 prot_P40939 [peroxisome] + pmet_HMR_3433 [mitochondria] → 11 acetyl-CoA [mitochondria] + 6 FADH2 [mitochondria] + 10 H+ [mitochondria] + 10 NADH [mitochondria]. (No4), no gene assigned.
- 0.000123457 prot_P28330 [peroxisome] + pmet_HMR_3433 [mitochondria] → 11 acetyl-CoA [mitochondria] + 6 FADH2 [mitochondria] + 10 H+ [mitochondria] + 10 NADH [mitochondria]. (No5), no gene assigned.
- 1.44676e-05 prot_P11310 [peroxisome] + pmet_HMR_3433 [mitochondria] → 11 acetyl-CoA [mitochondria] + 6 FADH2 [mitochondria] + 10 H+ [mitochondria] + 10 NADH [mitochondria]. (No6), no gene assigned.
- 4.90167e-08 prot_P30084 [peroxisome] + pmet_HMR_3433 [mitochondria] → 11 acetyl-CoA [mitochondria] + 6 FADH2 [mitochondria] + 10 H+ [mitochondria] + 10 NADH [mitochondria]. (No7), no gene assigned.
- 1.87688e-05 prot_P55084 [peroxisome] + pmet_HMR_3433 [mitochondria] → 11 acetyl-CoA [mitochondria] + 6 FADH2 [mitochondria] + 10 H+ [mitochondria] + 10 NADH [mitochondria]. (No8), no gene assigned.
- 1.52877e-07 prot_Q16836 [peroxisome] + pmet_HMR_3433 [mitochondria] → 11 acetyl-CoA [mitochondria] + 6 FADH2 [mitochondria] + 10 H+ [mitochondria] + 10 NADH [mitochondria]. (No9), no gene assigned.
- 1.87688e-05 prot_P42765 [peroxisome] + pmet_HMR_3433 [mitochondria] → 11 acetyl-CoA [mitochondria] + 6 FADH2 [mitochondria] + 10 H+ [mitochondria] + 10 NADH [mitochondria]. (No10), no gene assigned.
- 2.86369e-08 prot_Q9H845 [peroxisome] + pmet_HMR_3433 [mitochondria] → 11 acetyl-CoA [mitochondria] + 6 FADH2 [mitochondria] + 10 H+ [mitochondria] + 10 NADH [mitochondria]. (No11), no gene assigned.
- 6.82501e-06 prot_P49748 [peroxisome] + pmet_HMR_3170 [mitochondria] → (2E)-heneicosenoyl-CoA [mitochondria] + FADH2 [mitochondria]. (No1), no gene assigned.
- 0.000123457 prot_P28330 [peroxisome] + pmet_HMR_3170 [mitochondria] → (2E)-heneicosenoyl-CoA [mitochondria] + FADH2 [mitochondria]. (No2), no gene assigned.
- 1.44676e-05 prot_P11310 [peroxisome] + pmet_HMR_3170 [mitochondria] → (2E)-heneicosenoyl-CoA [mitochondria] + FADH2 [mitochondria]. (No3), no gene assigned.
- 2.86369e-08 prot_Q9H845 [peroxisome] + pmet_HMR_3170 [mitochondria] → (2E)-heneicosenoyl-CoA [mitochondria] + FADH2 [mitochondria]. (No4), no gene assigned.
- 6.62933e-06 prot_P40939 [peroxisome] + pmet_HMR_3171 [mitochondria] → 3-hydroxyheneicosanoyl-CoA [mitochondria]. (No1), no gene assigned.
- 4.90167e-08 prot_P30084 [peroxisome] + pmet_HMR_3171 [mitochondria] → 3-hydroxyheneicosanoyl-CoA [mitochondria]. (No2), no gene assigned.
- 1.34745e-05 prot_Q99714 [peroxisome] + pmet_HMR_3172 [mitochondria] → 3-oxoheneicosanoyl-CoA [mitochondria] + H+ [mitochondria] + NADH [mitochondria]. (No1), no gene assigned.
- 6.62933e-06 prot_P40939 [peroxisome] + pmet_HMR_3172 [mitochondria] → 3-oxoheneicosanoyl-CoA [mitochondria] + H+ [mitochondria] + NADH [mitochondria]. (No2), no gene assigned.
- 1.52877e-07 prot_Q16836 [peroxisome] + pmet_HMR_3172 [mitochondria] → 3-oxoheneicosanoyl-CoA [mitochondria] + H+ [mitochondria] + NADH [mitochondria]. (No3), no gene assigned.
- 6.62933e-06 prot_P40939 [peroxisome] + pmet_HMR_3173 [mitochondria] → acetyl-CoA [mitochondria] + nonadecanoyl-CoA [mitochondria]. (No1), no gene assigned.
- 1.87688e-05 prot_P55084 [peroxisome] + pmet_HMR_3173 [mitochondria] → acetyl-CoA [mitochondria] + nonadecanoyl-CoA [mitochondria]. (No2), no gene assigned.
- 1.87688e-05 prot_P42765 [peroxisome] + pmet_HMR_3173 [mitochondria] → acetyl-CoA [mitochondria] + nonadecanoyl-CoA [mitochondria]. (No3), no gene assigned.
- 6.82501e-06 prot_P49748 [peroxisome] + pmet_HMR_3174 [mitochondria] → (2E)-nonadecenoyl-CoA [mitochondria] + FADH2 [mitochondria]. (No1), no gene assigned.
- 0.000123457 prot_P28330 [peroxisome] + pmet_HMR_3174 [mitochondria] → (2E)-nonadecenoyl-CoA [mitochondria] + FADH2 [mitochondria]. (No2), no gene assigned.
- 1.44676e-05 prot_P11310 [peroxisome] + pmet_HMR_3174 [mitochondria] → (2E)-nonadecenoyl-CoA [mitochondria] + FADH2 [mitochondria]. (No3), no gene assigned.
- 2.86369e-08 prot_Q9H845 [peroxisome] + pmet_HMR_3174 [mitochondria] → (2E)-nonadecenoyl-CoA [mitochondria] + FADH2 [mitochondria]. (No4), no gene assigned.
- 6.62933e-06 prot_P40939 [peroxisome] + pmet_HMR_3175 [mitochondria] → 3-hydroxynonadecanoyl-CoA [mitochondria]. (No1), no gene assigned.
- 4.90167e-08 prot_P30084 [peroxisome] + pmet_HMR_3175 [mitochondria] → 3-hydroxynonadecanoyl-CoA [mitochondria]. (No2), no gene assigned.
- 1.34745e-05 prot_Q99714 [peroxisome] + pmet_HMR_3176 [mitochondria] → 3-oxononadecanoyl-CoA [mitochondria] + H+ [mitochondria] + NADH [mitochondria]. (No1), no gene assigned.
- 6.62933e-06 prot_P40939 [peroxisome] + pmet_HMR_3176 [mitochondria] → 3-oxononadecanoyl-CoA [mitochondria] + H+ [mitochondria] + NADH [mitochondria]. (No2), no gene assigned.
- 1.52877e-07 prot_Q16836 [peroxisome] + pmet_HMR_3176 [mitochondria] → 3-oxononadecanoyl-CoA [mitochondria] + H+ [mitochondria] + NADH [mitochondria]. (No3), no gene assigned.
- 6.62933e-06 prot_P40939 [peroxisome] + pmet_HMR_3177 [mitochondria] → acetyl-CoA [mitochondria] + heptadecanoyl-CoA [mitochondria]. (No1), no gene assigned.
- 1.87688e-05 prot_P55084 [peroxisome] + pmet_HMR_3177 [mitochondria] → acetyl-CoA [mitochondria] + heptadecanoyl-CoA [mitochondria]. (No2), no gene assigned.
- 1.87688e-05 prot_P42765 [peroxisome] + pmet_HMR_3177 [mitochondria] → acetyl-CoA [mitochondria] + heptadecanoyl-CoA [mitochondria]. (No3), no gene assigned.
- 6.82501e-06 prot_P49748 [peroxisome] + pmet_HMR_3178 [mitochondria] → (2E)-heptadecenoyl-CoA [mitochondria] + FADH2 [mitochondria]. (No1), no gene assigned.
- 0.000123457 prot_P28330 [peroxisome] + pmet_HMR_3178 [mitochondria] → (2E)-heptadecenoyl-CoA [mitochondria] + FADH2 [mitochondria]. (No2), no gene assigned.
- 1.44676e-05 prot_P11310 [peroxisome] + pmet_HMR_3178 [mitochondria] → (2E)-heptadecenoyl-CoA [mitochondria] + FADH2 [mitochondria]. (No3), no gene assigned.
- 2.86369e-08 prot_Q9H845 [peroxisome] + pmet_HMR_3178 [mitochondria] → (2E)-heptadecenoyl-CoA [mitochondria] + FADH2 [mitochondria]. (No4), no gene assigned.
- 6.62933e-06 prot_P40939 [peroxisome] + pmet_HMR_3179 [mitochondria] → 3-hydroxyheptadecanoyl-CoA [mitochondria]. (No1), no gene assigned.
- 4.90167e-08 prot_P30084 [peroxisome] + pmet_HMR_3179 [mitochondria] → 3-hydroxyheptadecanoyl-CoA [mitochondria]. (No2), no gene assigned.
- 1.34745e-05 prot_Q99714 [peroxisome] + pmet_HMR_3180 [mitochondria] → 3-oxoheptadecanoyl-CoA [mitochondria] + H+ [mitochondria] + NADH [mitochondria]. (No1), no gene assigned.
- 6.62933e-06 prot_P40939 [peroxisome] + pmet_HMR_3180 [mitochondria] → 3-oxoheptadecanoyl-CoA [mitochondria] + H+ [mitochondria] + NADH [mitochondria]. (No2), no gene assigned.
- 1.52877e-07 prot_Q16836 [peroxisome] + pmet_HMR_3180 [mitochondria] → 3-oxoheptadecanoyl-CoA [mitochondria] + H+ [mitochondria] + NADH [mitochondria]. (No3), no gene assigned.
- 6.62933e-06 prot_P40939 [peroxisome] + pmet_HMR_3181 [mitochondria] → acetyl-CoA [mitochondria] + pentadecanoyl-CoA [mitochondria]. (No1), no gene assigned.
- 1.87688e-05 prot_P55084 [peroxisome] + pmet_HMR_3181 [mitochondria] → acetyl-CoA [mitochondria] + pentadecanoyl-CoA [mitochondria]. (No2), no gene assigned.
- 1.87688e-05 prot_P42765 [peroxisome] + pmet_HMR_3181 [mitochondria] → acetyl-CoA [mitochondria] + pentadecanoyl-CoA [mitochondria]. (No3), no gene assigned.
- 6.82501e-06 prot_P49748 [peroxisome] + pmet_HMR_3182 [mitochondria] → (2E)-pentadecenoyl-CoA [mitochondria] + FADH2 [mitochondria]. (No1), no gene assigned.
- 0.000123457 prot_P28330 [peroxisome] + pmet_HMR_3182 [mitochondria] → (2E)-pentadecenoyl-CoA [mitochondria] + FADH2 [mitochondria]. (No2), no gene assigned.
- 1.44676e-05 prot_P11310 [peroxisome] + pmet_HMR_3182 [mitochondria] → (2E)-pentadecenoyl-CoA [mitochondria] + FADH2 [mitochondria]. (No3), no gene assigned.
- 2.86369e-08 prot_Q9H845 [peroxisome] + pmet_HMR_3182 [mitochondria] → (2E)-pentadecenoyl-CoA [mitochondria] + FADH2 [mitochondria]. (No4), no gene assigned.
- 6.62933e-06 prot_P40939 [peroxisome] + pmet_HMR_3183 [mitochondria] → 3-hydroxypentadecanoyl-CoA [mitochondria]. (No1), no gene assigned.
- 4.90167e-08 prot_P30084 [peroxisome] + pmet_HMR_3183 [mitochondria] → 3-hydroxypentadecanoyl-CoA [mitochondria]. (No2), no gene assigned.
- 1.34745e-05 prot_Q99714 [peroxisome] + pmet_HMR_3184 [mitochondria] → 3-oxopentadecanoyl-CoA [mitochondria] + H+ [mitochondria] + NADH [mitochondria]. (No1), no gene assigned.
- 6.62933e-06 prot_P40939 [peroxisome] + pmet_HMR_3184 [mitochondria] → 3-oxopentadecanoyl-CoA [mitochondria] + H+ [mitochondria] + NADH [mitochondria]. (No2), no gene assigned.
- 1.52877e-07 prot_Q16836 [peroxisome] + pmet_HMR_3184 [mitochondria] → 3-oxopentadecanoyl-CoA [mitochondria] + H+ [mitochondria] + NADH [mitochondria]. (No3), no gene assigned.
- 6.62933e-06 prot_P40939 [peroxisome] + pmet_HMR_3185 [mitochondria] → acetyl-CoA [mitochondria] + tridecanoyl-CoA [mitochondria]. (No1), no gene assigned.
- 1.87688e-05 prot_P55084 [peroxisome] + pmet_HMR_3185 [mitochondria] → acetyl-CoA [mitochondria] + tridecanoyl-CoA [mitochondria]. (No2), no gene assigned.
- 1.87688e-05 prot_P42765 [peroxisome] + pmet_HMR_3185 [mitochondria] → acetyl-CoA [mitochondria] + tridecanoyl-CoA [mitochondria]. (No3), no gene assigned.
- 6.82501e-06 prot_P49748 [peroxisome] + pmet_HMR_3186 [mitochondria] → (2E)-tridecenoyl-CoA [mitochondria] + FADH2 [mitochondria]. (No1), no gene assigned.
- 0.000123457 prot_P28330 [peroxisome] + pmet_HMR_3186 [mitochondria] → (2E)-tridecenoyl-CoA [mitochondria] + FADH2 [mitochondria]. (No2), no gene assigned.
- 1.44676e-05 prot_P11310 [peroxisome] + pmet_HMR_3186 [mitochondria] → (2E)-tridecenoyl-CoA [mitochondria] + FADH2 [mitochondria]. (No3), no gene assigned.
- 2.86369e-08 prot_Q9H845 [peroxisome] + pmet_HMR_3186 [mitochondria] → (2E)-tridecenoyl-CoA [mitochondria] + FADH2 [mitochondria]. (No4), no gene assigned.
- 6.62933e-06 prot_P40939 [peroxisome] + pmet_HMR_3187 [mitochondria] → 3-hydroxytridecanoyl-CoA [mitochondria]. (No1), no gene assigned.
- 4.90167e-08 prot_P30084 [peroxisome] + pmet_HMR_3187 [mitochondria] → 3-hydroxytridecanoyl-CoA [mitochondria]. (No2), no gene assigned.
- 1.34745e-05 prot_Q99714 [peroxisome] + pmet_HMR_3188 [mitochondria] → 3-oxotridecanoyl-CoA [mitochondria] + H+ [mitochondria] + NADH [mitochondria]. (No1), no gene assigned.
- 6.62933e-06 prot_P40939 [peroxisome] + pmet_HMR_3188 [mitochondria] → 3-oxotridecanoyl-CoA [mitochondria] + H+ [mitochondria] + NADH [mitochondria]. (No2), no gene assigned.
- 1.52877e-07 prot_Q16836 [peroxisome] + pmet_HMR_3188 [mitochondria] → 3-oxotridecanoyl-CoA [mitochondria] + H+ [mitochondria] + NADH [mitochondria]. (No3), no gene assigned.
- 6.62933e-06 prot_P40939 [peroxisome] + pmet_HMR_3189 [mitochondria] → acetyl-CoA [mitochondria] + undecanoyl-CoA [mitochondria]. (No1), no gene assigned.
- 1.87688e-05 prot_P55084 [peroxisome] + pmet_HMR_3189 [mitochondria] → acetyl-CoA [mitochondria] + undecanoyl-CoA [mitochondria]. (No2), no gene assigned.
- 1.87688e-05 prot_P42765 [peroxisome] + pmet_HMR_3189 [mitochondria] → acetyl-CoA [mitochondria] + undecanoyl-CoA [mitochondria]. (No3), no gene assigned.
- 1.44676e-05 prot_P11310 [peroxisome] + pmet_HMR_3190 [mitochondria] → (2E)-undecenoyl-CoA [mitochondria] + FADH2 [mitochondria]. (No1), no gene assigned.
- 2.86369e-08 prot_Q9H845 [peroxisome] + pmet_HMR_3190 [mitochondria] → (2E)-undecenoyl-CoA [mitochondria] + FADH2 [mitochondria]. (No2), no gene assigned.
- 6.62933e-06 prot_P40939 [peroxisome] + pmet_HMR_3191 [mitochondria] → 3-hydroxyundecanoyl-CoA [mitochondria]. (No1), no gene assigned.
- 4.90167e-08 prot_P30084 [peroxisome] + pmet_HMR_3191 [mitochondria] → 3-hydroxyundecanoyl-CoA [mitochondria]. (No2), no gene assigned.
- 1.34745e-05 prot_Q99714 [peroxisome] + pmet_HMR_3192 [mitochondria] → 3-oxoundecanoyl-CoA [mitochondria] + H+ [mitochondria] + NADH [mitochondria]. (No1), no gene assigned.
- 6.62933e-06 prot_P40939 [peroxisome] + pmet_HMR_3192 [mitochondria] → 3-oxoundecanoyl-CoA [mitochondria] + H+ [mitochondria] + NADH [mitochondria]. (No2), no gene assigned.
- 1.52877e-07 prot_Q16836 [peroxisome] + pmet_HMR_3192 [mitochondria] → 3-oxoundecanoyl-CoA [mitochondria] + H+ [mitochondria] + NADH [mitochondria]. (No3), no gene assigned.
- 6.62933e-06 prot_P40939 [peroxisome] + pmet_HMR_3193 [mitochondria] → acetyl-CoA [mitochondria] + nonanoyl-CoA [mitochondria]. (No1), no gene assigned.
- 1.87688e-05 prot_P55084 [peroxisome] + pmet_HMR_3193 [mitochondria] → acetyl-CoA [mitochondria] + nonanoyl-CoA [mitochondria]. (No2), no gene assigned.
- 1.87688e-05 prot_P42765 [peroxisome] + pmet_HMR_3193 [mitochondria] → acetyl-CoA [mitochondria] + nonanoyl-CoA [mitochondria]. (No3), no gene assigned.
- 1.44676e-05 prot_P11310 [peroxisome] + pmet_HMR_3194 [mitochondria] → (2E)-nonenoyl-CoA [mitochondria] + FADH2 [mitochondria]. (No1), no gene assigned.
- 2.86369e-08 prot_Q9H845 [peroxisome] + pmet_HMR_3194 [mitochondria] → (2E)-nonenoyl-CoA [mitochondria] + FADH2 [mitochondria]. (No2), no gene assigned.
- 6.62933e-06 prot_P40939 [peroxisome] + pmet_HMR_3195 [mitochondria] → 3-hydroxynonanoyl-CoA [mitochondria]. (No1), no gene assigned.
- 4.90167e-08 prot_P30084 [peroxisome] + pmet_HMR_3195 [mitochondria] → 3-hydroxynonanoyl-CoA [mitochondria]. (No2), no gene assigned.
- 1.34745e-05 prot_Q99714 [peroxisome] + pmet_HMR_3196 [mitochondria] → 3-oxononanoyl-CoA [mitochondria] + H+ [mitochondria] + NADH [mitochondria]. (No1), no gene assigned.
- 6.62933e-06 prot_P40939 [peroxisome] + pmet_HMR_3196 [mitochondria] → 3-oxononanoyl-CoA [mitochondria] + H+ [mitochondria] + NADH [mitochondria]. (No2), no gene assigned.
- 1.52877e-07 prot_Q16836 [peroxisome] + pmet_HMR_3196 [mitochondria] → 3-oxononanoyl-CoA [mitochondria] + H+ [mitochondria] + NADH [mitochondria]. (No3), no gene assigned.
- 6.62933e-06 prot_P40939 [peroxisome] + pmet_HMR_3197 [mitochondria] → acetyl-CoA [mitochondria] + heptanoyl-CoA [mitochondria]. (No1), no gene assigned.
- 1.87688e-05 prot_P55084 [peroxisome] + pmet_HMR_3197 [mitochondria] → acetyl-CoA [mitochondria] + heptanoyl-CoA [mitochondria]. (No2), no gene assigned.
- 1.87688e-05 prot_P42765 [peroxisome] + pmet_HMR_3197 [mitochondria] → acetyl-CoA [mitochondria] + heptanoyl-CoA [mitochondria]. (No3), no gene assigned.
- 1.44676e-05 prot_P11310 [peroxisome] + pmet_HMR_3198 [mitochondria] → (2E)-heptenoyl-CoA [mitochondria] + FADH2 [mitochondria]. (No1), no gene assigned.
- 2.86369e-08 prot_Q9H845 [peroxisome] + pmet_HMR_3198 [mitochondria] → (2E)-heptenoyl-CoA [mitochondria] + FADH2 [mitochondria]. (No2), no gene assigned.
- 6.62933e-06 prot_P40939 [peroxisome] + pmet_HMR_3199 [mitochondria] → 3-hydroxyheptanoyl-CoA [mitochondria]. (No1), no gene assigned.
- 4.90167e-08 prot_P30084 [peroxisome] + pmet_HMR_3199 [mitochondria] → 3-hydroxyheptanoyl-CoA [mitochondria]. (No2), no gene assigned.
- 1.34745e-05 prot_Q99714 [peroxisome] + pmet_HMR_3200 [mitochondria] → 3-oxoheptanoyl-CoA [mitochondria] + H+ [mitochondria] + NADH [mitochondria]. (No1), no gene assigned.
- 6.62933e-06 prot_P40939 [peroxisome] + pmet_HMR_3200 [mitochondria] → 3-oxoheptanoyl-CoA [mitochondria] + H+ [mitochondria] + NADH [mitochondria]. (No2), no gene assigned.
- 1.52877e-07 prot_Q16836 [peroxisome] + pmet_HMR_3200 [mitochondria] → 3-oxoheptanoyl-CoA [mitochondria] + H+ [mitochondria] + NADH [mitochondria]. (No3), no gene assigned.
- 6.62933e-06 prot_P40939 [peroxisome] + pmet_HMR_3201 [mitochondria] → acetyl-CoA [mitochondria] + pentanoyl-CoA [mitochondria]. (No1), no gene assigned.
- FAD [mitochondria] + pentanoyl-CoA [mitochondria] + 6.82501e-06 prot_P45954 [peroxisome] → (2E)-pentenoyl-CoA [mitochondria] + FADH2 [mitochondria]. (No1), no gene assigned.
- 1.87688e-05 prot_P55084 [peroxisome] + pmet_HMR_3201 [mitochondria] → acetyl-CoA [mitochondria] + pentanoyl-CoA [mitochondria]. (No2), no gene assigned.
- 1.87688e-05 prot_P42765 [peroxisome] + pmet_HMR_3201 [mitochondria] → acetyl-CoA [mitochondria] + pentanoyl-CoA [mitochondria]. (No3), no gene assigned.
- 6.62933e-06 prot_P40939 [peroxisome] + pmet_HMR_3203 [mitochondria] → 3-hydroxypentanoyl-CoA [mitochondria]. (No1), no gene assigned.
- 4.90167e-08 prot_P30084 [peroxisome] + pmet_HMR_3203 [mitochondria] → 3-hydroxypentanoyl-CoA [mitochondria]. (No2), no gene assigned.
- 1.34745e-05 prot_Q99714 [peroxisome] + pmet_HMR_3204 [mitochondria] → 3-oxopentanoyl-CoA [mitochondria] + H+ [mitochondria] + NADH [mitochondria]. (No1), no gene assigned.
- 6.62933e-06 prot_P40939 [peroxisome] + pmet_HMR_3204 [mitochondria] → 3-oxopentanoyl-CoA [mitochondria] + H+ [mitochondria] + NADH [mitochondria]. (No2), no gene assigned.
- 1.52877e-07 prot_Q16836 [peroxisome] + pmet_HMR_3204 [mitochondria] → 3-oxopentanoyl-CoA [mitochondria] + H+ [mitochondria] + NADH [mitochondria]. (No3), no gene assigned.
- 6.62933e-06 prot_P40939 [peroxisome] + pmet_HMR_3205 [mitochondria] → acetyl-CoA [mitochondria] + propanoyl-CoA [mitochondria]. (No1), no gene assigned.
- 1.87688e-05 prot_P55084 [peroxisome] + pmet_HMR_3205 [mitochondria] → acetyl-CoA [mitochondria] + propanoyl-CoA [mitochondria]. (No2), no gene assigned.
- 1.87688e-05 prot_P42765 [peroxisome] + pmet_HMR_3205 [mitochondria] → acetyl-CoA [mitochondria] + propanoyl-CoA [mitochondria]. (No3), no gene assigned.
- 6.82501e-06 prot_P49748 [peroxisome] + pmet_HMR_3240 [mitochondria] → FADH2 [mitochondria] + trans,cis-2,13-eicosadienoyl-CoA [mitochondria]. (No1), no gene assigned.
- 0.000123457 prot_P28330 [peroxisome] + pmet_HMR_3240 [mitochondria] → FADH2 [mitochondria] + trans,cis-2,13-eicosadienoyl-CoA [mitochondria]. (No2), no gene assigned.
- 1.44676e-05 prot_P11310 [peroxisome] + pmet_HMR_3240 [mitochondria] → FADH2 [mitochondria] + trans,cis-2,13-eicosadienoyl-CoA [mitochondria]. (No3), no gene assigned.
- 2.86369e-08 prot_Q9H845 [peroxisome] + pmet_HMR_3240 [mitochondria] → FADH2 [mitochondria] + trans,cis-2,13-eicosadienoyl-CoA [mitochondria]. (No4), no gene assigned.
- 6.62933e-06 prot_P40939 [peroxisome] + pmet_HMR_3241 [mitochondria] → 3(S)-hydroxy-13-cis-eicosenoyl-CoA [mitochondria]. (No1), no gene assigned.
- 4.90167e-08 prot_P30084 [peroxisome] + pmet_HMR_3241 [mitochondria] → 3(S)-hydroxy-13-cis-eicosenoyl-CoA [mitochondria]. (No2), no gene assigned.
- 1.34745e-05 prot_Q99714 [peroxisome] + pmet_HMR_3242 [mitochondria] → 3-oxo-13-cis-eicosenoyl-CoA [mitochondria] + H+ [mitochondria] + NADH [mitochondria]. (No1), no gene assigned.
- 6.62933e-06 prot_P40939 [peroxisome] + pmet_HMR_3242 [mitochondria] → 3-oxo-13-cis-eicosenoyl-CoA [mitochondria] + H+ [mitochondria] + NADH [mitochondria]. (No2), no gene assigned.
- 1.52877e-07 prot_Q16836 [peroxisome] + pmet_HMR_3242 [mitochondria] → 3-oxo-13-cis-eicosenoyl-CoA [mitochondria] + H+ [mitochondria] + NADH [mitochondria]. (No3), no gene assigned.
- 6.62933e-06 prot_P40939 [peroxisome] + pmet_HMR_3243 [mitochondria] → acetyl-CoA [mitochondria] + cis-vaccenoyl-CoA [mitochondria]. (No1), no gene assigned.
- 1.87688e-05 prot_P55084 [peroxisome] + pmet_HMR_3243 [mitochondria] → acetyl-CoA [mitochondria] + cis-vaccenoyl-CoA [mitochondria]. (No2), no gene assigned.
- 1.87688e-05 prot_P42765 [peroxisome] + pmet_HMR_3243 [mitochondria] → acetyl-CoA [mitochondria] + cis-vaccenoyl-CoA [mitochondria]. (No3), no gene assigned.
- 6.82501e-06 prot_P49748 [peroxisome] + pmet_HMR_3244 [mitochondria] → FADH2 [mitochondria] + trans,cis-octadeca-2,11-dienoyl-CoA [mitochondria]. (No1), no gene assigned.
- 0.000123457 prot_P28330 [peroxisome] + pmet_HMR_3244 [mitochondria] → FADH2 [mitochondria] + trans,cis-octadeca-2,11-dienoyl-CoA [mitochondria]. (No2), no gene assigned.
- 1.44676e-05 prot_P11310 [peroxisome] + pmet_HMR_3244 [mitochondria] → FADH2 [mitochondria] + trans,cis-octadeca-2,11-dienoyl-CoA [mitochondria]. (No3), no gene assigned.
- 2.86369e-08 prot_Q9H845 [peroxisome] + pmet_HMR_3244 [mitochondria] → FADH2 [mitochondria] + trans,cis-octadeca-2,11-dienoyl-CoA [mitochondria]. (No4), no gene assigned.
- 6.62933e-06 prot_P40939 [peroxisome] + pmet_HMR_3245 [mitochondria] → (S)-3-hydroxy-11-cis-octadecenoyl-CoA [mitochondria]. (No1), no gene assigned.
- 4.90167e-08 prot_P30084 [peroxisome] + pmet_HMR_3245 [mitochondria] → (S)-3-hydroxy-11-cis-octadecenoyl-CoA [mitochondria]. (No2), no gene assigned.
- 1.34745e-05 prot_Q99714 [peroxisome] + pmet_HMR_3246 [mitochondria] → 3-oxo-11-cis-octadecenoyl-CoA [mitochondria] + H+ [mitochondria] + NADH [mitochondria]. (No1), no gene assigned.
- 6.62933e-06 prot_P40939 [peroxisome] + pmet_HMR_3246 [mitochondria] → 3-oxo-11-cis-octadecenoyl-CoA [mitochondria] + H+ [mitochondria] + NADH [mitochondria]. (No2), no gene assigned.
- 1.52877e-07 prot_Q16836 [peroxisome] + pmet_HMR_3246 [mitochondria] → 3-oxo-11-cis-octadecenoyl-CoA [mitochondria] + H+ [mitochondria] + NADH [mitochondria]. (No3), no gene assigned.
- 6.62933e-06 prot_P40939 [peroxisome] + pmet_HMR_3247 [mitochondria] → acetyl-CoA [mitochondria] + palmitoleoyl-CoA [mitochondria]. (No1), no gene assigned.
- 1.87688e-05 prot_P55084 [peroxisome] + pmet_HMR_3247 [mitochondria] → acetyl-CoA [mitochondria] + palmitoleoyl-CoA [mitochondria]. (No2), no gene assigned.
- 1.87688e-05 prot_P42765 [peroxisome] + pmet_HMR_3247 [mitochondria] → acetyl-CoA [mitochondria] + palmitoleoyl-CoA [mitochondria]. (No3), no gene assigned.
- 6.82501e-06 prot_P49748 [peroxisome] + pmet_HMR_3250 [mitochondria] → FADH2 [mitochondria] + trans,cis-hexadeca-2,9-dienoyl-CoA [mitochondria]. (No1), no gene assigned.
- 0.000123457 prot_P28330 [peroxisome] + pmet_HMR_3250 [mitochondria] → FADH2 [mitochondria] + trans,cis-hexadeca-2,9-dienoyl-CoA [mitochondria]. (No2), no gene assigned.
- 1.44676e-05 prot_P11310 [peroxisome] + pmet_HMR_3250 [mitochondria] → FADH2 [mitochondria] + trans,cis-hexadeca-2,9-dienoyl-CoA [mitochondria]. (No3), no gene assigned.
- 2.86369e-08 prot_Q9H845 [peroxisome] + pmet_HMR_3250 [mitochondria] → FADH2 [mitochondria] + trans,cis-hexadeca-2,9-dienoyl-CoA [mitochondria]. (No4), no gene assigned.
- 6.62933e-06 prot_P40939 [peroxisome] + pmet_HMR_3252 [mitochondria] → (S)-3-hydroxypalmitoleoyl-CoA [mitochondria]. (No1), no gene assigned.
- 4.90167e-08 prot_P30084 [peroxisome] + pmet_HMR_3252 [mitochondria] → (S)-3-hydroxypalmitoleoyl-CoA [mitochondria]. (No2), no gene assigned.
- 1.34745e-05 prot_Q99714 [peroxisome] + pmet_HMR_3254 [mitochondria] → 3-oxopalmitoleoyl-CoA [mitochondria] + H+ [mitochondria] + NADH [mitochondria]. (No1), no gene assigned.
- 6.62933e-06 prot_P40939 [peroxisome] + pmet_HMR_3254 [mitochondria] → 3-oxopalmitoleoyl-CoA [mitochondria] + H+ [mitochondria] + NADH [mitochondria]. (No2), no gene assigned.
- 1.52877e-07 prot_Q16836 [peroxisome] + pmet_HMR_3254 [mitochondria] → 3-oxopalmitoleoyl-CoA [mitochondria] + H+ [mitochondria] + NADH [mitochondria]. (No3), no gene assigned.
- 6.62933e-06 prot_P40939 [peroxisome] + pmet_HMR_3256 [mitochondria] → (7Z)-tetradecenoyl-CoA [mitochondria] + acetyl-CoA [mitochondria]. (No1), no gene assigned.
- 1.87688e-05 prot_P55084 [peroxisome] + pmet_HMR_3256 [mitochondria] → (7Z)-tetradecenoyl-CoA [mitochondria] + acetyl-CoA [mitochondria]. (No2), no gene assigned.
- 1.87688e-05 prot_P42765 [peroxisome] + pmet_HMR_3256 [mitochondria] → (7Z)-tetradecenoyl-CoA [mitochondria] + acetyl-CoA [mitochondria]. (No3), no gene assigned.
- 6.82501e-06 prot_P49748 [peroxisome] + pmet_HMR_3258 [mitochondria] → FADH2 [mitochondria] + trans,cis-myristo-2,7-dienoyl-CoA [mitochondria]. (No1), no gene assigned.
- 0.000123457 prot_P28330 [peroxisome] + pmet_HMR_3258 [mitochondria] → FADH2 [mitochondria] + trans,cis-myristo-2,7-dienoyl-CoA [mitochondria]. (No2), no gene assigned.
- 1.44676e-05 prot_P11310 [peroxisome] + pmet_HMR_3258 [mitochondria] → FADH2 [mitochondria] + trans,cis-myristo-2,7-dienoyl-CoA [mitochondria]. (No3), no gene assigned.
- 2.86369e-08 prot_Q9H845 [peroxisome] + pmet_HMR_3258 [mitochondria] → FADH2 [mitochondria] + trans,cis-myristo-2,7-dienoyl-CoA [mitochondria]. (No4), no gene assigned.
- 6.62933e-06 prot_P40939 [peroxisome] + pmet_HMR_3260 [mitochondria] → cis-(3S)-hydroxytetradec-7-enoyl-CoA [mitochondria]. (No1), no gene assigned.
- 4.90167e-08 prot_P30084 [peroxisome] + pmet_HMR_3260 [mitochondria] → cis-(3S)-hydroxytetradec-7-enoyl-CoA [mitochondria]. (No2), no gene assigned.
- 1.34745e-05 prot_Q99714 [peroxisome] + pmet_HMR_3262 [mitochondria] → 3-oxomyrist-7-enoyl-CoA [mitochondria] + H+ [mitochondria] + NADH [mitochondria]. (No1), no gene assigned.
- 6.62933e-06 prot_P40939 [peroxisome] + pmet_HMR_3262 [mitochondria] → 3-oxomyrist-7-enoyl-CoA [mitochondria] + H+ [mitochondria] + NADH [mitochondria]. (No2), no gene assigned.
- 1.52877e-07 prot_Q16836 [peroxisome] + pmet_HMR_3262 [mitochondria] → 3-oxomyrist-7-enoyl-CoA [mitochondria] + H+ [mitochondria] + NADH [mitochondria]. (No3), no gene assigned.
- 6.62933e-06 prot_P40939 [peroxisome] + pmet_HMR_3264 [mitochondria] → (5Z)-dodecenoyl-CoA [mitochondria] + acetyl-CoA [mitochondria]. (No1), no gene assigned.
- 1.87688e-05 prot_P55084 [peroxisome] + pmet_HMR_3264 [mitochondria] → (5Z)-dodecenoyl-CoA [mitochondria] + acetyl-CoA [mitochondria]. (No2), no gene assigned.
- 1.87688e-05 prot_P42765 [peroxisome] + pmet_HMR_3264 [mitochondria] → (5Z)-dodecenoyl-CoA [mitochondria] + acetyl-CoA [mitochondria]. (No3), no gene assigned.
- 5.68053e-08 prot_Q13011 [peroxisome] + pmet_HMR_3272 [mitochondria] → (5Z)-dodecenoyl-CoA [mitochondria]. (No1), no gene assigned.
- 9.59674e-06 prot_P42126 [peroxisome] + pmet_HMR_3272 [mitochondria] → (5Z)-dodecenoyl-CoA [mitochondria]. (No2), no gene assigned.
- 9.59674e-06 prot_O75521 [peroxisome] + pmet_HMR_3272 [mitochondria] → (5Z)-dodecenoyl-CoA [mitochondria]. (No3), no gene assigned.
- 6.82501e-06 prot_P49748 [peroxisome] + pmet_HMR_3218 [mitochondria] → FADH2 [mitochondria] + trans,cis-2,13-docosadienoyl-CoA [mitochondria]. (No1), no gene assigned.
- 0.000123457 prot_P28330 [peroxisome] + pmet_HMR_3218 [mitochondria] → FADH2 [mitochondria] + trans,cis-2,13-docosadienoyl-CoA [mitochondria]. (No2), no gene assigned.
- 1.44676e-05 prot_P11310 [peroxisome] + pmet_HMR_3218 [mitochondria] → FADH2 [mitochondria] + trans,cis-2,13-docosadienoyl-CoA [mitochondria]. (No3), no gene assigned.
- 2.86369e-08 prot_Q9H845 [peroxisome] + pmet_HMR_3218 [mitochondria] → FADH2 [mitochondria] + trans,cis-2,13-docosadienoyl-CoA [mitochondria]. (No4), no gene assigned.
- 6.62933e-06 prot_P40939 [peroxisome] + pmet_HMR_3219 [mitochondria] → 3(S)-hydroxy-13-cis-docosenoyl-CoA [mitochondria]. (No1), no gene assigned.
- 4.90167e-08 prot_P30084 [peroxisome] + pmet_HMR_3219 [mitochondria] → 3(S)-hydroxy-13-cis-docosenoyl-CoA [mitochondria]. (No2), no gene assigned.
- 1.34745e-05 prot_Q99714 [peroxisome] + pmet_HMR_3220 [mitochondria] → 3-oxo-13cis-docosenoyl-CoA [mitochondria] + H+ [mitochondria] + NADH [mitochondria]. (No1), no gene assigned.
- 6.62933e-06 prot_P40939 [peroxisome] + pmet_HMR_3220 [mitochondria] → 3-oxo-13cis-docosenoyl-CoA [mitochondria] + H+ [mitochondria] + NADH [mitochondria]. (No2), no gene assigned.
- 1.52877e-07 prot_Q16836 [peroxisome] + pmet_HMR_3220 [mitochondria] → 3-oxo-13cis-docosenoyl-CoA [mitochondria] + H+ [mitochondria] + NADH [mitochondria]. (No3), no gene assigned.
- 6.62933e-06 prot_P40939 [peroxisome] + pmet_HMR_3221 [mitochondria] → (11Z)-eicosenoyl-CoA [mitochondria] + acetyl-CoA [mitochondria]. (No1), no gene assigned.
- 1.87688e-05 prot_P55084 [peroxisome] + pmet_HMR_3221 [mitochondria] → (11Z)-eicosenoyl-CoA [mitochondria] + acetyl-CoA [mitochondria]. (No2), no gene assigned.
- 1.87688e-05 prot_P42765 [peroxisome] + pmet_HMR_3221 [mitochondria] → (11Z)-eicosenoyl-CoA [mitochondria] + acetyl-CoA [mitochondria]. (No3), no gene assigned.
- 6.82501e-06 prot_P49748 [peroxisome] + pmet_HMR_3222 [mitochondria] → FADH2 [mitochondria] + trans,cis-2,11-eicosadienoyl-CoA [mitochondria]. (No1), no gene assigned.
- 0.000123457 prot_P28330 [peroxisome] + pmet_HMR_3222 [mitochondria] → FADH2 [mitochondria] + trans,cis-2,11-eicosadienoyl-CoA [mitochondria]. (No2), no gene assigned.
- 1.44676e-05 prot_P11310 [peroxisome] + pmet_HMR_3222 [mitochondria] → FADH2 [mitochondria] + trans,cis-2,11-eicosadienoyl-CoA [mitochondria]. (No3), no gene assigned.
- 2.86369e-08 prot_Q9H845 [peroxisome] + pmet_HMR_3222 [mitochondria] → FADH2 [mitochondria] + trans,cis-2,11-eicosadienoyl-CoA [mitochondria]. (No4), no gene assigned.
- 6.62933e-06 prot_P40939 [peroxisome] + pmet_HMR_3223 [mitochondria] → 3(S)-hydroxy-11-cis-eicosenoyl-CoA [mitochondria]. (No1), no gene assigned.
- 4.90167e-08 prot_P30084 [peroxisome] + pmet_HMR_3223 [mitochondria] → 3(S)-hydroxy-11-cis-eicosenoyl-CoA [mitochondria]. (No2), no gene assigned.
- 1.34745e-05 prot_Q99714 [peroxisome] + pmet_HMR_3224 [mitochondria] → 3-oxo-11-cis-eicosenoyl-CoA [mitochondria] + H+ [mitochondria] + NADH [mitochondria]. (No1), no gene assigned.
- 6.62933e-06 prot_P40939 [peroxisome] + pmet_HMR_3224 [mitochondria] → 3-oxo-11-cis-eicosenoyl-CoA [mitochondria] + H+ [mitochondria] + NADH [mitochondria]. (No2), no gene assigned.
- 1.52877e-07 prot_Q16836 [peroxisome] + pmet_HMR_3224 [mitochondria] → 3-oxo-11-cis-eicosenoyl-CoA [mitochondria] + H+ [mitochondria] + NADH [mitochondria]. (No3), no gene assigned.
- 6.62933e-06 prot_P40939 [peroxisome] + pmet_HMR_3225 [mitochondria] → acetyl-CoA [mitochondria] + oleoyl-CoA [mitochondria]. (No1), no gene assigned.
- 1.87688e-05 prot_P55084 [peroxisome] + pmet_HMR_3225 [mitochondria] → acetyl-CoA [mitochondria] + oleoyl-CoA [mitochondria]. (No2), no gene assigned.
- 1.87688e-05 prot_P42765 [peroxisome] + pmet_HMR_3225 [mitochondria] → acetyl-CoA [mitochondria] + oleoyl-CoA [mitochondria]. (No3), no gene assigned.
- 6.82501e-06 prot_P49748 [peroxisome] + pmet_HMR_3226 [mitochondria] → FADH2 [mitochondria] + trans,cis-octadeca-2,9-dienoyl-CoA [mitochondria]. (No1), no gene assigned.
- 0.000123457 prot_P28330 [peroxisome] + pmet_HMR_3226 [mitochondria] → FADH2 [mitochondria] + trans,cis-octadeca-2,9-dienoyl-CoA [mitochondria]. (No2), no gene assigned.
- 1.44676e-05 prot_P11310 [peroxisome] + pmet_HMR_3226 [mitochondria] → FADH2 [mitochondria] + trans,cis-octadeca-2,9-dienoyl-CoA [mitochondria]. (No3), no gene assigned.
- 2.86369e-08 prot_Q9H845 [peroxisome] + pmet_HMR_3226 [mitochondria] → FADH2 [mitochondria] + trans,cis-octadeca-2,9-dienoyl-CoA [mitochondria]. (No4), no gene assigned.
- 6.62933e-06 prot_P40939 [peroxisome] + pmet_HMR_3227 [mitochondria] → (S)-3-hydroxyoleyleoyl-CoA [mitochondria]. (No1), no gene assigned.
- 4.90167e-08 prot_P30084 [peroxisome] + pmet_HMR_3227 [mitochondria] → (S)-3-hydroxyoleyleoyl-CoA [mitochondria]. (No2), no gene assigned.
- 1.34745e-05 prot_Q99714 [peroxisome] + pmet_HMR_3228 [mitochondria] → 3-oxooleoyl-CoA [mitochondria] + H+ [mitochondria] + NADH [mitochondria]. (No1), no gene assigned.
- 6.62933e-06 prot_P40939 [peroxisome] + pmet_HMR_3228 [mitochondria] → 3-oxooleoyl-CoA [mitochondria] + H+ [mitochondria] + NADH [mitochondria]. (No2), no gene assigned.
- 1.52877e-07 prot_Q16836 [peroxisome] + pmet_HMR_3228 [mitochondria] → 3-oxooleoyl-CoA [mitochondria] + H+ [mitochondria] + NADH [mitochondria]. (No3), no gene assigned.
- 6.62933e-06 prot_P40939 [peroxisome] + pmet_HMR_3229 [mitochondria] → 7-hexadecenoyl-CoA [mitochondria] + acetyl-CoA [mitochondria]. (No1), no gene assigned.
- 1.87688e-05 prot_P55084 [peroxisome] + pmet_HMR_3229 [mitochondria] → 7-hexadecenoyl-CoA [mitochondria] + acetyl-CoA [mitochondria]. (No2), no gene assigned.
- 1.87688e-05 prot_P42765 [peroxisome] + pmet_HMR_3229 [mitochondria] → 7-hexadecenoyl-CoA [mitochondria] + acetyl-CoA [mitochondria]. (No3), no gene assigned.
- 6.82501e-06 prot_P49748 [peroxisome] + pmet_HMR_3230 [mitochondria] → FADH2 [mitochondria] + trans,cis-hexadeca-2,7-dienoyl-CoA [mitochondria]. (No1), no gene assigned.
- 0.000123457 prot_P28330 [peroxisome] + pmet_HMR_3230 [mitochondria] → FADH2 [mitochondria] + trans,cis-hexadeca-2,7-dienoyl-CoA [mitochondria]. (No2), no gene assigned.
- 1.44676e-05 prot_P11310 [peroxisome] + pmet_HMR_3230 [mitochondria] → FADH2 [mitochondria] + trans,cis-hexadeca-2,7-dienoyl-CoA [mitochondria]. (No3), no gene assigned.
- 2.86369e-08 prot_Q9H845 [peroxisome] + pmet_HMR_3230 [mitochondria] → FADH2 [mitochondria] + trans,cis-hexadeca-2,7-dienoyl-CoA [mitochondria]. (No4), no gene assigned.
- 6.62933e-06 prot_P40939 [peroxisome] + pmet_HMR_3231 [mitochondria] → (S)-3-hydroxy-7-hexadecenoyl-CoA [mitochondria]. (No1), no gene assigned.
- 4.90167e-08 prot_P30084 [peroxisome] + pmet_HMR_3231 [mitochondria] → (S)-3-hydroxy-7-hexadecenoyl-CoA [mitochondria]. (No2), no gene assigned.
- 1.34745e-05 prot_Q99714 [peroxisome] + pmet_HMR_3232 [mitochondria] → 3-oxo-7-hexadecenoyl-CoA [mitochondria] + H+ [mitochondria] + NADH [mitochondria]. (No1), no gene assigned.
- 6.62933e-06 prot_P40939 [peroxisome] + pmet_HMR_3232 [mitochondria] → 3-oxo-7-hexadecenoyl-CoA [mitochondria] + H+ [mitochondria] + NADH [mitochondria]. (No2), no gene assigned.
- 1.52877e-07 prot_Q16836 [peroxisome] + pmet_HMR_3232 [mitochondria] → 3-oxo-7-hexadecenoyl-CoA [mitochondria] + H+ [mitochondria] + NADH [mitochondria]. (No3), no gene assigned.
- 6.62933e-06 prot_P40939 [peroxisome] + pmet_HMR_3233 [mitochondria] → 5-tetradecenoyl-CoA [mitochondria] + acetyl-CoA [mitochondria]. (No1), no gene assigned.
- 1.87688e-05 prot_P55084 [peroxisome] + pmet_HMR_3233 [mitochondria] → 5-tetradecenoyl-CoA [mitochondria] + acetyl-CoA [mitochondria]. (No2), no gene assigned.
- 1.87688e-05 prot_P42765 [peroxisome] + pmet_HMR_3233 [mitochondria] → 5-tetradecenoyl-CoA [mitochondria] + acetyl-CoA [mitochondria]. (No3), no gene assigned.
- 6.82501e-06 prot_P49748 [peroxisome] + pmet_HMR_3234 [mitochondria] → FADH2 [mitochondria] + trans,cis-myristo-2,5-dienoyl-CoA [mitochondria]. (No1), no gene assigned.
- 0.000123457 prot_P28330 [peroxisome] + pmet_HMR_3234 [mitochondria] → FADH2 [mitochondria] + trans,cis-myristo-2,5-dienoyl-CoA [mitochondria]. (No2), no gene assigned.
- 1.44676e-05 prot_P11310 [peroxisome] + pmet_HMR_3234 [mitochondria] → FADH2 [mitochondria] + trans,cis-myristo-2,5-dienoyl-CoA [mitochondria]. (No3), no gene assigned.
- 2.86369e-08 prot_Q9H845 [peroxisome] + pmet_HMR_3234 [mitochondria] → FADH2 [mitochondria] + trans,cis-myristo-2,5-dienoyl-CoA [mitochondria]. (No4), no gene assigned.
- 6.62933e-06 prot_P40939 [peroxisome] + pmet_HMR_3235 [mitochondria] → cis-(3S)-hydroxytetradec-5-enoyl-CoA [mitochondria]. (No1), no gene assigned.
- 4.90167e-08 prot_P30084 [peroxisome] + pmet_HMR_3235 [mitochondria] → cis-(3S)-hydroxytetradec-5-enoyl-CoA [mitochondria]. (No2), no gene assigned.
- 1.34745e-05 prot_Q99714 [peroxisome] + pmet_HMR_3236 [mitochondria] → 3-oxomyrist-5-enoyl-CoA [mitochondria] + H+ [mitochondria] + NADH [mitochondria]. (No1), no gene assigned.
- 6.62933e-06 prot_P40939 [peroxisome] + pmet_HMR_3236 [mitochondria] → 3-oxomyrist-5-enoyl-CoA [mitochondria] + H+ [mitochondria] + NADH [mitochondria]. (No2), no gene assigned.
- 1.52877e-07 prot_Q16836 [peroxisome] + pmet_HMR_3236 [mitochondria] → 3-oxomyrist-5-enoyl-CoA [mitochondria] + H+ [mitochondria] + NADH [mitochondria]. (No3), no gene assigned.
- 6.62933e-06 prot_P40939 [peroxisome] + pmet_HMR_3237 [mitochondria] → (3Z)-dodecenoyl-CoA [mitochondria] + acetyl-CoA [mitochondria]. (No1), no gene assigned.
- 1.87688e-05 prot_P55084 [peroxisome] + pmet_HMR_3237 [mitochondria] → (3Z)-dodecenoyl-CoA [mitochondria] + acetyl-CoA [mitochondria]. (No2), no gene assigned.